29385.324 (emmamglass/PATHGENN): Amino sugar and nucleotide sugar metabolism
Organism: Staphylococcus saprophyticus
18 reactions and 22 genes.
The model file names no subsystems; reactions are grouped by the subsystem or pathway that their identifiers have in BiGG, VMH, KEGG or MetaCyc, so a group may be only a fragment of its pathway.
The model names genes by KEGG entries, such as ssp:SSP1978. These are probably homologs, not this organism's own genes.

1. UDP-N-acetylmuramate:NADP+ oxidoreductase (rxn02285_c), EC 1.1.1.158, 1.3.1.98
   UDP-MurNAc + NADP <=> UDP-N-acetylglucosamine enolpyruvate + NADPH + H+  (cytosol)
   Genes: ssp:SSP1978

2. UDP-N-acetylmuramate:NADP+ oxidoreductase (rxn02284_c), EC 1.1.1.158, 1.3.1.98
   NAD + UDP-MurNAc <=> NADH + H+ + UDP-N-acetylglucosamine enolpyruvate  (cytosol)
   Genes: ssp:SSP1978

3. Protein-N(pai)-phosphohistidine:sugar N(pai)-phosphotransferase (rxn15746_c), EC 2.7.1.69
   N-Acetylmuramate + Protein N-pros-phosphohistidine <=> 2-acetamido-3-O-[(1R)-1-carboxylatoethyl]-2-deoxy-6-O-phosphonato-beta-D-glucopyranose + Protein histidine  (cytosol)
   Genes: sarl:SAP2_19690 or ssp:SSP1317

4. Protein-N(pai)-phosphohistidine:sugar N(pai)-phosphotransferase (rxn15535_c), EC 2.7.1.69
   N-Acetyl-beta-D-glucosamine + Protein N-pros-phosphohistidine <=> N-Acetyl-D-glucosamine 6-phosphate + Protein histidine  (cytosol)
   Genes: ssp:SSP1037

5. N-Acetyl-D-glucosamine-6-phosphate amidohydrolase (rxn01484_c), EC 3.5.1.25
   N-Acetyl-D-glucosamine 6-phosphate + H2O <=> Acetate + D-Glucosamine phosphate  (cytosol)
   Genes: ssp:SSP2016

6. D-Glucosamine-6-Phosphate Aminohydrolase (Ketol Isomerizing) (rxn15061_c), EC 3.5.99.6
   D-Glucosamine phosphate + H2O <=> 6-O-phosphonato-beta-D-fructofuranose + NH3  (cytosol)
   Genes: ssp:SSP0235 or ssp:SSP2149 or sbac:BVH56_02370

7. Phosphoglucosamine Mutase (rxn32450_c), EC 5.4.2.10
   D-Glucosamine phosphate <=> D-Glucosamine1-phosphate  (cytosol)
   Genes: ssp:SSP0724

8. Glucosamine-1-Phosphate N-Acetyltransferase (rxn30020_c), EC 2.3.1.157
   D-Glucosamine1-phosphate + Acetyl-CoA => CoA + H+ + N-Acetyl-D-glucosamine1-phosphate  (cytosol)
   Genes: ssp:SSP2257

9. Udp-N-Acetylglucosamine Diphosphorylase (rxn30068_c), EC 2.7.7.23
   UTP + N-Acetyl-D-glucosamine1-phosphate <=> UDP-N-acetylglucosamine + PPi  (cytosol)
   Genes: ssp:SSP2257 or pmq:PM3016_6624

10. Phosphoenolpyruvate:Udp-N-Acetyl-D-Glucosamine 1-Carboxyvinyl-Transferase (rxn00461_c), EC 2.5.1.7
   UDP-N-acetylglucosamine + Phosphoenolpyruvate => UDP-N-acetylglucosamine enolpyruvate + Phosphate  (cytosol)
   Genes: ssp:SSP0784 or ssp:SSP0760

11. UDP-N-acetyl-D-glucosamine 2-epimerase (rxn00297_c), EC 5.1.3.14
   UDP-N-acetylglucosamine <=> UDP-N-acetyl-D-mannosamine  (cytosol)
   Genes: ssp:SSP0773

12. Udp-N-Acetylglucosamine Hydro-Lyase (Inverting; Udp-2-Acetamido-2,6-Dideoxy-Beta-L-Arabino-Hexos-4-Ulose-Forming) (rxn16543_c), EC 4.2.1.115
   UDP-N-acetylglucosamine => UDP-2-acetamido-2,6-dideoxy-beta-L-arabino-4-hexulose + H2O  (cytosol)
   Genes: bmur:ABE28_012595

13. N-Acetylmuramate 6-Phosphate Hydro-Lyase (N-Acetyl-D-Glucosamine 6-Phosphate Forming) (rxn15745_c), EC 4.2.1.126
   2-acetamido-3-O-[(1R)-1-carboxylatoethyl]-2-deoxy-6-O-phosphonato-beta-D-glucopyranose + H2O <=> D-Lactate + N-Acetyl-D-glucosamine 6-phosphate  (cytosol)
   Genes: ssp:SSP0595

14. N-Acetyl-D-glucosamine 6-phosphate 2-epimerase (rxn01506_c), EC 5.1.3.9
   N-Acetyl-D-glucosamine 6-phosphate <=> N-Acetylmannosamine 6-phosphate  (cytosol)
   Genes: ssp:SSP0372

15. ATP:N-acyl-D-mannosamine 6-phosphotransferase (rxn01951_c), EC 2.7.1.60
   N-Acetyl-D-mannosamine + ATP <=> N-Acetylmannosamine 6-phosphate + ADP + H+  (cytosol)
   Genes: sarl:SAP2_03850

16. Udp-4-Deoxy-4-Formamido-L-Arabinose:Undecaprenyl-Phosphate 4-Deoxy-4-Formamido-L-Arabinosyltransferase (rxn07476_c), EC 2.4.2.-, 2.7.8.30
   UDP-L-Ara4FN + H+ + Undecaprenylphosphate <=> Undecaprenyl phosphate alpha-L-Ara4FN + UDP  (cytosol)
   Genes: gpi:GPICK_12615 or dav:DESACE_07045

17. rxn04703 (rxn04703_c), EC 1.1.1.-
   H2O + 2 NAD + UDP-N-acetyl-D-galactosamine <=> UDP-N-acetyl-D-galactosaminuronic acid + 2 NADH + 3 H+  (cytosol)
   Genes: ssif:AL483_05770

18. N-Acetylneuraminate pyruvate-lyase (N-acetyl-D-mannosamine-forming) (rxn15267_c), EC 4.1.3.3
   5-acetamido-3,5-dideoxy-D-glycero-beta-D-galacto-non-2-ulopyranosonate <=> Pyruvate + N-Acetyl-D-mannosamine  (cytosol)
   Genes: ssp:SSP0375